# 1-Acyl-sn-glycero-3-phosphoethanolamine (N-C16:0) metabolism (SMP0710477)

Organism: Ilyobacter polytropus DSM 2926
Category: Metabolite Pathway / Metabolic
Propagated by homology from SMP0653487

## Description
The metabolism of 1-Acyl-sn-glycero-3-phosphoethanolamine compounds represents a tightly coordinated sequence of biosynthetic and degradative processes that connect lipid metabolism with central carbon pathways such as glycolysis. The pathway typically begins with the formation of glycerol 3-phosphate, generated through the NADPH-dependent reduction of dihydroxyacetone phosphate (DHAP) by glycerol-3-phosphate dehydrogenase, linking the lipid pathway to glycolytic intermediates. This glycerol 3-phosphate then serves as a foundational scaffold for phospholipid biosynthesis. In the first acylation step, glycerol-3-phosphate acyltransferase transfers an acyl group from a corresponding acyl-CoA (such as lauroyl-, myristoyl-, or palmitoyl-CoA) to the sn-1 position, producing a lysophosphatidic acid (LysoPA) species. A second acyl chain, typically unsaturated, is added at the sn-2 position by 1-acylglycerol-3-phosphate O-acyltransferase, forming a fully acylated phosphatidic acid (PA). This PA is then activated by CDP-diglyceride synthetase using cytidine triphosphate (CTP) to yield CDP-diacylglycerol (CDP-DG), a key intermediate in the biosynthesis of phospholipids. Through the action of phosphatidylserine synthase, L-serine is incorporated to form phosphatidylserine (PS), which is subsequently decarboxylated by phosphatidylserine decarboxylase to produce phosphatidylethanolamine (PE). This PE can then undergo N-acylation of its ethanolamine headgroup, catalyzed by phospholipase A1, which transfers an additional acyl group (often saturated) from an acyl-CoA to form 1-Acyl-sn-glycero-3-phosphoethanolamine (N-acyl-PE). At this point, the N-acyl-PE molecule may function as a membrane-associated signaling or structural lipid. However, it can also be routed back into central metabolism. Glycerophosphoryl diester phosphodiesterase hydrolyzes the compound to yield 1-acyl-sn-glycerol 3-phosphate, ethanolamine, and a proton. The liberated ethanolamine is further catabolized by ethanolamine ammonia-lyase, which converts it into acetaldehyde and ammonia. Acetaldehyde is then oxidized by acetaldehyde dehydrogenase in the presence of NAD⁺ and Coenzyme A to form acetyl-CoA, a core metabolic intermediate that feeds directly into the TCA cycle or glycolysis via the acetyl-CoA.